Path2Models BMID000000140501: Cyanoamino acid metabolism
Organism: Streptococcus thermophilus (strain CNRZ 1066)
3 reactions and 6 genes.
The model assigns no subsystems; reactions are grouped by the KEGG pathway of their KEGG reaction, so a group may be only a fragment of its pathway. Arrows are two-way because the pipeline did not curate directions.

- (6R)-5,10-methylenetetrahydrofolate + H2O + glycine <-> L-serine + (6S)-5,6,7,8-tetrahydrofolate in the intracellular. 5,10-Methylenetetrahydrofolate:glycine hydroxymethyltransferase (EC 2.1.2.1), encoded by str0755 or MetaCyc_GHWB_798_MONOMER.
- H(+) + diphosphate(3-) + AMP + L-asparagine zwitterion <-> NH4(+) + ATP + L-aspartate(1-) in the intracellular. L-aspartate:ammonia ligase (AMP-forming) (EC 6.3.1.1, 6.3.5.4), encoded by str0377 or str1724 or MetaCyc_GHWB_427_MONOMER.
- NH4(+) + L-aspartate(1-) <-> L-asparagine zwitterion + H2O in the intracellular. L-Asparagine amidohydrolase (EC 3.5.1.1, 3.5.1.38, 3.5.5.4), encoded by str1724 or str0377 or MetaCyc_GHWB_1698_MONOMER.

Genes: str0377, str1724, MetaCyc_GHWB_427_MONOMER, MetaCyc_GHWB_1698_MONOMER, str0755, MetaCyc_GHWB_798_MONOMER